One subsystem of GCA_000011065.1 (dienerlab/2026_strain_course), a genome-scale metabolic model of an organism or community that the file does not name: 7 reactions and 1 gene.

reaction | equation | compartment | EC | gene rule | PMID
fumarate reductase | Fumarate + Menaquinol 8 → Succinate + Menaquinone 8 | cytosol | 1.3.5.1 | AE015928_1_3262 | -
fumarate reductase complex (i.e. FRD, involved in anaerobic respiration, repressed in aerobic respiration) | Succinate + Ubiquinone-8 → Fumarate + Ubiquinol-8 | cytosol | 1.3.5.1 | AE015928_1_3262 | -
fumarate reductase | Fumarate + 2-Demethylmenaquinol 8 → Succinate + 2-Demethylmenaquinone 8 | cytosol | 1.3.5.1 | AE015928_1_3262 | -
Succinic dehydrogenase | Succinate + Ubiquinone-6 → Fumarate + Ubiquinol-6 | cytosol | 1.3.5.1 | AE015928_1_3262 | -
fumarate reductase | Fumarate + Menaquinol6 → Succinate + Menaquinone6 | cytosol | 1.3.5.1 | AE015928_1_3262 | -
succinate dehydrogenase (menaquinol 7:0 proton) | Fumarate [cytosol] + mql7 [extracellular space] ⇌ Succinate [cytosol] + Menaquinone 7 [extracellular space] | several | 1.3.5.1 | AE015928_1_3262 | -
succinate dehydrogenase (methylmenaquinol 7: 0proton) | Fumarate [cytosol] + methymenaquinol 7 [extracellular space] → Succinate [cytosol] + methylmenaquinone 7 [extracellular space] | several | 1.3.5.1 | AE015928_1_3262 | -

Subsystem: succinate to cytochrome bd oxidase electron transfer